output (mishakula-group/BioEMMA_article): adenosylcobalamin salvage from cobalamin
Organism: an organism or community that the file does not name
4 reactions and 1 gene.

1. ATP:cob(I)yrinic acid-a,c-diamide Cobeta-adenosyltransferase, EC 2.5.1.17
   ATP + Cob(I)yrinate diamide <=> Triphosphate + Adenosyl cobyrinate diamide  (cytosol)
   Genes: GJPNBCKF_02900

2. ATP:cobinamide Cobeta-adenosyltransferase, EC 2.5.1.17
   ATP + Cobinamide <=> Triphosphate + Adenosyl cobinamide  (cytosol)
   Genes: GJPNBCKF_02900

3. ATP:cob(I)alamin Co-beta-adenosyltransferase, EC 2.5.1.17
   ATP + Cbl <=> Triphosphate + Calomide  (cytosol)
   Genes: GJPNBCKF_02900

4. cob(I)alamin adenosyltransferase, EC 2.5.1.17
   H2O + ATP + Cbl => PPi + Phosphate + H+ + Calomide  (cytosol)
   Genes: GJPNBCKF_02900